KBase model GCF_000192745.1: Exchange and demand reactions
Organism: Polymorphum gilvum SL003B-26A1
77 reactions.

Boundary reactions, extracellular space, leaves the system: CO2; Gly-Gln; Succinate; methanesulfonate; Ala-Gln; ethanesulfonate; Fumarate; Gly-Tyr; L-Arginine; Gly-Phe; Glycerol-3-phosphate; ala-L-asp-L; Gly-Cys; Thyminose; ala-L-glu-L; Isethionate; BET; L-Aspartate; Gly-Leu; Thiamin; L-Lysine; L-Isoleucine; Hg2+; gly-glu-L; met-L-ala-L; L-Valine; gly-asn-L; ocdca; MOPS; Sulfoacetate; Ala-His; hexanesulfonate; Palmitate; butanesulfonate; Xylose; Gly-Met; Taurine; L-Leucine; Cys-Gly; Spermidine; H2S2O3; ala-L-Thr-L; Fe(III)dicitrate; D-Ribose; L-Cysteate; Cd2+; gly-pro-L; L-alanylglycine; Myristic acid; Ala-Leu; BIOT; L-Glutamate; gly-asp-L; PPi; Putrescine; Pb; Citrate; L-Proline.
Boundary reactions, extracellular space, both ways: Mn2+; Co2+; Zn2+; Mg; Cl-; fe3; D-Glucose; NH3; Na+; Phosphate; Ca2+; K+; O2; H+; H2O; Cu2+; Sulfate.
Boundary reactions, cytosol, leaves the system: S-Adenosyl-4-methylthio-2-oxobutanoate; Biomass.